One subsystem of cerevisiaeMod2 (notblank/Sacaromises-B-and-C), a genome-scale metabolic model of Saccharomyces cerevisiae S288C: 27 reactions and 22 genes.
The model file names no subsystems; reactions are grouped by the subsystem or pathway that their identifiers have in BiGG, VMH, KEGG or MetaCyc, so a group may be only a fragment of its pathway.

- 3-Oxodecanoyl-CoA + CoA -> Acetyl-CoA + Octanoyl-CoA (n-C8:0CoA) in the peroxisome/glyoxysome. Acetyl CoA C acetyltransferase  octanoyl CoA   peroxisomal (EC 2.3.1.16, 2.3.1.9), encoded by POT1.
- Acetyl-CoA + L-Carnitine <-> O Acetylcarnitine + CoA in the peroxisome/glyoxysome. Carnitine O acetyltransferase  reverse direction  peroxisomal (EC 2.3.1.7), encoded by CAT2.
- 3-Oxododecanoyl-CoA + CoA -> Acetyl-CoA + Decanoyl-CoA (n-C10:0CoA) in the peroxisome/glyoxysome. Acetyl CoA C acyltransferase  decanoyl CoA   peroxisomal (EC 2.3.1.9), encoded by POT1.
- 3-Oxotetradecanoyl-CoA + CoA -> Acetyl-CoA + Dodecanoyl-CoA (n-C12:0CoA) in the peroxisome/glyoxysome. Acetyl CoA C acetyltransferase  dodecanoyl   peroxisomal (EC 2.3.1.16, 2.3.1.9), encoded by POT1.
- 3-Oxohexadecanoyl-CoA + CoA -> Acetyl-CoA + Tetradecanoyl-CoA (n-C14:0CoA) in the peroxisome/glyoxysome. Acetyl CoA acyltransferase  tetradecanoyl CoA   peroxisomal (EC 2.3.1.155, 2.3.1.16, 2.3.1.9), encoded by POT1.
- 3-Oxooctadecanoyl-CoA + CoA -> Acetyl-CoA + Palmitoyl-CoA (n-C16:0CoA) in the peroxisome/glyoxysome. Acetyl CoA acyltransferase  hexadecanoyl CoA   peroxisomal, encoded by POT1.
- O2 + Palmitoyl-CoA (n-C16:0CoA) -> Hydrogen peroxide + Trans-Hexadec-2-enoyl-CoA in the peroxisome/glyoxysome. Acyl CoA oxidase  hexadecanoyl CoA   peroxisomal, encoded by POX1.
- H2O + Palmitoyl-CoA (n-C16:0CoA) -> CoA + H+ + Hexadecanoate (n-C16:0) in the peroxisome/glyoxysome. Peroxisomal acyl CoA thioesterase (EC 3.1.2.2, 3.1.2.22), encoded by TES1.
- 3 Oxohexacosyl CoA + CoA -> Acetyl-CoA + Tetracosanoyl CoA n C240CoA in the peroxisome/glyoxysome. Acetyl CoA acyltransferase  tetracosanoyl CoA   peroxisomal, encoded by POT1.
- O Acetylcarnitine + CoA <-> Acetyl-CoA + L-Carnitine in the mitochondria. Carnitine O aceyltransferase  mitochondrial (EC 2.3.1.7), encoded by CAT2.
- H+ + NADPH + O2 + Palmitoyl-CoA (n-C16:0CoA) -> 2 H2O + Hexadecenoyl-CoA (n-C16:1CoA) + NADP+ in the cytosol. Palmitoyl CoA desaturase  n C160CoA   n C161CoA (EC 1.14.19.1), encoded by OLE1.
- H+ + NADPH + O2 + Stearoyl-CoA (n-C18:0CoA) -> 2 H2O + NADP+ + Octadecenoyl-CoA (n-C18:1CoA) in the cytosol. Stearoyl CoA desaturase  n C180CoA   n C181CoA (EC 1.14.19.1), encoded by OLE1.
- H2O + Octadecanoyl-ACP (n-C18:0ACP) <-> Acyl carrier protein + H+ + Octadecanoate (n-C18:0) in the cytosol. Fatty acyl ACP hydrolase (EC 3.1.2.14), encoded by FAS1 and FAS2.
- H2O + Cis-octadec-11-enoyl-[acyl-carrier protein] (n-C18:1) <-> Acyl carrier protein + H+ + Octadecenoate (n-C18:1) in the cytosol. Fatty acyl ACP hydrolase (EC 3.1.2.14), encoded by FAS1 and FAS2.
- H2O + Octadecynoyl ACP n C182ACP <-> Acyl carrier protein + H+ + Octadecadienoate n C182 in the cytosol. Fatty acyl ACP hydrolase, encoded by FAS1 and FAS2.
- 9 H+ + 3 Malonyl CoA + 6 NADPH + Octadecanoate (n-C18:0) -> 3 CO2 + 3 CoA + 3 H2O + 6 NADP+ + Tetracosanoate n C240 in the cytosol. Fatty acid synthase  n C240   lumped reaction, encoded by ELO2 and ELO3 and TSC13.
- 3 H+ + Malonyl CoA + 2 NADPH + Tetracosanoate n C240 -> CO2 + CoA + H2O + Hexacosanoate n C260 + 2 NADP+ in the cytosol. Fatty acid synthase  n C260, encoded by ELO2 and ELO3 and TSC13.
- ATP + CoA + Tetradecenoate (n-C14:1) <-> AMP + Diphosphate + Tetradecenoyl-CoA (n-C14:1CoA) in the cytosol. Fatty acid  CoA ligase  tetradecenoate (EC 6.2.1.3), encoded by FAA1 or FAA3 or FAA4.
- Acetyl-CoA + 8 H+ + 3 Malonyl CoA + 6 NADPH -> 3 CO2 + 4 CoA + 2 H2O + 6 NADP+ + Octanoate (n-C8:0) in the cytosol. Fatty acid synthase  n C80   lumped reaction (EC 2.3.1.85), encoded by ACB1 and ACC1 and (FAS1 and FAS2).
- 3 H+ + Malonyl CoA + 2 NADPH + Octanoate (n-C8:0) -> CO2 + CoA + Decanoate (n-C10:0) + H2O + 2 NADP+ in the cytosol. Fatty acid synthase  n C100 (EC 2.3.1.85), encoded by ACB1 and ACC1 and (FAS1 and FAS2).
- Decanoate (n-C10:0) + 3 H+ + Malonyl CoA + 2 NADPH -> CO2 + CoA + Dodecanoate (n-C12:0) + H2O + 2 NADP+ in the cytosol. Fatty acid synthase  n C120 (EC 2.3.1.85), encoded by ACB1 and ACC1 and (FAS1 and FAS2).
- Dodecanoate (n-C12:0) + 3 H+ + Malonyl CoA + 2 NADPH -> CO2 + CoA + H2O + 2 NADP+ + Tetradecanoate (n-C14:0) in the cytosol. Fatty acid synthase  n C140 (EC 2.3.1.85), encoded by ACB1 and ACC1 and (FAS1 and FAS2).
- 3 H+ + Malonyl CoA + 2 NADPH + Tetradecanoate (n-C14:0) -> CO2 + CoA + H2O + Hexadecanoate (n-C16:0) + 2 NADP+ in the cytosol. Fatty acid synthase  n C160 (EC 2.3.1.85), encoded by ACB1 and ACC1 and (FAS1 and FAS2).
- 3 H+ + Hexadecanoate (n-C16:0) + Malonyl CoA + 2 NADPH -> CO2 + CoA + H2O + 2 NADP+ + Octadecanoate (n-C18:0) in the cytosol. Fatty acid synthase  n C180 (EC 2.3.1.85), encoded by ACB1 and ACC1 and (FAS1 and FAS2).
- 4 H+ + Hexadecanoate (n-C16:0) + Malonyl CoA + 3 NADPH + O2 -> CO2 + CoA + 3 H2O + 3 NADP+ + Octadecenoate (n-C18:1) in the cytosol. Fatty acid synthase  n C181, encoded by ELO1.
- 4 H+ + Malonyl CoA + 3 NADPH + O2 + Tetradecanoate (n-C14:0) -> CO2 + CoA + 3 H2O + Hexadecenoate (n-C16:1) + 3 NADP+ in the cytosol. Fatty acid synthase  n C161, encoded by ELO1.
- Acyl carrier protein + Malonyl CoA <-> CoA + Malonyl-[acyl-carrier protein] in the mitochondria. Malonyl CoA ACP transacylase  mitochondrial (EC 2.3.1.-, 2.3.1.0, 2.3.1.39), encoded by ACP1 and CEM1 and HTD2 and MCT1 and ETR1 and OAR1.

Genes: POT1, POX1, CAT2, OLE1, FAS1, FAS2, FAA1, FAA3, FAA4, ACB1, ACC1, ELO1, ELO2, ELO3, TSC13, ACP1, CEM1, HTD2, MCT1, ETR1, OAR1, TES1

Subsystem: Fatty Acid Metabolism